One subsystem of AGORA2 Bacillus subtilis str 168, a genome-scale metabolic model of Bacillus subtilis str 168, version 2.01: 42 reactions and 36 genes.

- 2-methylbutanoyl-CoA(4-) + dihydrolipoamide <-> S-(2-Methylbutanoyl)-dihydrolipoamide + CoA in the cytosol. (S)-2-methylbutanoyl-CoA:enzyme N6-(dihydrolipoyl)lysine S-(2-methylbutanoyl)transferase (EC 2.3.1.168), encoded by g.423.peg.1284.
- dihydrolipoamide + Isovaleryl-CoA <-> S-(2-Methylbutanoyl)-dihydrolipoamide + CoA in the cytosol. 3-methylbutanoyl-CoA:enzyme N6-(dihydrolipoyl)lysine (EC 2.3.1.168), encoded by g.423.peg.1284.
- 2-Methyl-1-hydroxybutyl-TPP + lipoamide <-> S-(2-Methylbutanoyl)-dihydrolipoamide + Thiamine diphosphate in the cytosol. LPAMMBT2 (EC 1.2.4.4), encoded by g.423.peg.1543 and g.423.peg.1890.
- 3-methyl-2-oxobutanoate + H+ + Thiamine diphosphate -> 2-Methyl-1-hydroxypropyl-TPP + CO2 in the cytosol. Branched-chain alpha-keto acid dehydrogenase, E1 component, beta subunit (EC 1.2.4.4), encoded by g.423.peg.1890 and g.423.peg.1543.
- 2-Methyl-1-hydroxypropyl-TPP + lipoamide <-> S-(2-Methylpropanoyl)-dihydrolipoamide + Thiamine diphosphate in the cytosol. LPAMMPT (EC 1.2.4.4), encoded by g.423.peg.1543 and g.423.peg.1890.
- dihydrolipoamide + isobutyryl-CoA(4-) <-> S-(2-Methylpropanoyl)-dihydrolipoamide + CoA in the cytosol. 2-methylpropanoyl-coa[c]:enzyme N6-(dihydrolipoyl)lysine (EC 2.3.1.168), encoded by g.423.peg.1284.
- 3-methyl-2-oxopentanoate + H+ + Thiamine diphosphate -> 2-Methyl-1-hydroxybutyl-TPP + CO2 in the cytosol. 3 methyl 2 oxopentanoate decarboxylase (EC 1.2.4.4), encoded by g.423.peg.1543 and g.423.peg.1890.
- 4-methyl-2-oxopentanoate + H+ + Thiamine diphosphate -> 3-Methyl-1-hydroxybutyl-TPP + CO2 in the cytosol. 4-methyl-2-oxopentanoate decarboxylase (EC 1.2.4.4), encoded by g.423.peg.1890 and g.423.peg.1543.
- 3-Methyl-1-hydroxybutyl-TPP + lipoamide <-> S-(3-Methylbutanoyl)-dihydrolipoamide + Thiamine diphosphate in the cytosol. LPAMMBT (EC 1.2.4.4), encoded by g.423.peg.1543 and g.423.peg.1890.
- 2-Oxobutanoate + Hydroxy ethyl Thiamin diphosphate <-> (S)-2-Aceto-2-hydroxybutanoate + Thiamine diphosphate in the cytosol. (S)-2-Aceto-2-hydroxybutanoate pyruvate-lyase (carboxylating) (EC 2.2.1.6), encoded by 224308.113.2921_7.peg or 224308.113.2922_6.peg.
- (S)-2-Aceto-2-hydroxybutanoate <-> (R)-3-Hydroxy-3-methyl-2-oxopentanoate in the cytosol. (S)-2-Aceto-2-hydroxybutanoate isomerase (EC 1.1.1.86, 5.4.99.3), encoded by g.423.peg.2821 or g.423.peg.2821.
- (R)-2,3-Dihydroxy-3-methylpentanoate + NADP+ <-> (R)-3-Hydroxy-3-methyl-2-oxopentanoate + H+ + NADPH in the cytosol. (R)-2,3-Dihydroxy-3-methylpentanoate:NADP+ oxidoreductase (EC 1.1.1.86), encoded by g.423.peg.2821 or g.423.peg.2821.
- (S)-2-Aceto-2-hydroxybutanoate + H+ + NADPH <-> (R)-2,3-Dihydroxy-3-methylpentanoate + NADP+ in the cytosol. ketol-acid reductoisomerase (2-Acetolactate) (EC 1.1.1.86), encoded by 224308.113.2920.peg.
- (R)-2,3-Dihydroxy-3-methylpentanoate -> 3-methyl-2-oxopentanoate + H2O in the cytosol. Dihydroxy-acid dehydratase (2,3-dihydroxy-3-methylpentanoate) (EC 4.2.1.9), encoded by 224308.113.2260.peg.
- 2-Oxoglutarate + L-isoleucine <-> 3-methyl-2-oxopentanoate + L-glutamate in the cytosol. Isoleucine Transaminase (EC 2.6.1.42), encoded by 224308.113.238_18.peg or 224308.113.3966_18.peg.
- 2-Oxoglutarate + L-leucine <-> 4-methyl-2-oxopentanoate + L-glutamate in the cytosol. Leucine Transaminase (EC 2.6.1.42, 2.6.1.6, 2.6.1.67), encoded by 224308.113.238_18.peg or 224308.113.3966_18.peg.
- 2-Oxoglutarate + L-valine <-> 3-methyl-2-oxobutanoate + L-glutamate in the cytosol. Valine Transaminase (EC 2.6.1.42, 2.6.1.6), encoded by 224308.113.238_18.peg or 224308.113.3966_18.peg.
- 3-Carboxy-3-hydroxy-4-methylpentanoate + CoA + H+ <-> 3-methyl-2-oxobutanoate + Acetyl-CoA + H2O in the cytosol. 3-methyl-2-oxobutanoate synthase (EC 2.3.3.13, 4.1.3.12), encoded by 224308.113.2919.peg.
- H+ + Pyruvate + Thiamine diphosphate -> CO2 + Hydroxy ethyl Thiamin diphosphate in the cytosol. pyruvatethiamin diphosphate acetaldehydetransferase (EC 2.2.1.6), encoded by 224308.1.peg.2833 or 224308.1.peg.2834 or 224308.1.peg.3608.
- (S)-2-Acetolactate + Thiamine diphosphate <-> Hydroxy ethyl Thiamin diphosphate + Pyruvate in the cytosol. 2-Acetolactate pyruvate-lyase (carboxylating) (EC 2.2.1.6), encoded by 224308.113.2921_7.peg or 224308.113.2922_6.peg.
- S-Acetyldihydrolipoamide + Thiamine diphosphate -> Hydroxy ethyl Thiamin diphosphate + lipoamide in the cytosol. Lipoamide synthase (EC 1.2.4.1), encoded by g.423.peg.742 and g.423.peg.873.
- 2 2-methylbutanoyl-CoA(4-) + O2 -> 2 2-methylcrotonoyl-CoA(4-) + 2 H2O in the cytosol. (S)-2-methylbutanoyl-CoA:oxygen 2,3-oxidoreductase (EC 1.3.8.1), encoded by g.423.peg.1614 or g.423.peg.2937 or g.423.peg.3397 or g.423.peg.3546.
- FAD + Isovaleryl-CoA <-> 3-methylbut-2-enoyl-CoA(4-) + FADH2 in the cytosol. 3-Methylbutanoyl-CoA:(acceptor) 2,3-oxidoreductase (EC 1.3.8.4), encoded by g.423.peg.1503.
- 3-methylbut-2-enoyl-CoA(4-) + ATP + Bicarbonate -> trans-3-methylglutaconyl-CoA(5-) + ADP + H+ + phosphate in the cytosol. Methylcrotonyl-CoA carboxylase ireversible (EC 6.4.1.4), encoded by g.423.peg.1045 and g.423.peg.1783.
- Hydroxymethylglutaryl-CoA <-> trans-3-methylglutaconyl-CoA(5-) + H2O in the cytosol. (S)-3-Hydroxy-3-methylglutaryl-CoA hydro-lyase (EC 4.2.1.18), encoded by (g.423.peg.828 or g.423.peg.1199) or (g.423.peg.1199 or g.423.peg.828).
- 2 isobutyryl-CoA(4-) + O2 -> 2 2-Methylprop-2-enoyl-CoA + 2 H2O in the cytosol. acyl-CoA dehydrogenase (Isobutiryl-CoA) (EC 1.3.8.1), encoded by g.423.peg.1614 or g.423.peg.2937 or g.423.peg.3546 or g.423.peg.3397.
- (R)-2,3-Dihydroxy-3-methylbutanoate -> 3-methyl-2-oxobutanoate + H2O in the cytosol. dihydroxy-acid dehydratase (2,3-dihydroxy-3-methylbutanoate) (EC 4.2.1.9), encoded by 224308.113.2260.peg.
- 3-hydroxy-2-methylpropanoate + NAD+ -> 2-methyl-3-oxopropanoate + H+ + NADH in the cytosol. 3 hydroxyisobutyrate dehydrogenase (EC 1.1.1.31), encoded by g.423.peg.2817.
- 2-methyl-3-oxopropanoate + CoA + NAD+ -> CO2 + NADH + Propanoyl-CoA in the cytosol. methylmalonate-semialdehyde dehydrogenase (EC 1.2.1.27), encoded by g.423.peg.3048.
- D-erythro-3-Methylmalate + NAD+ -> 2-Oxobutanoate + CO2 + NADH in the cytosol. (2R,3S)-3-methylmalate:NAD+ oxidoreductase, encoded by 224308.113.2918.peg.
- 3-Carboxy-2-hydroxy-4-methylpentanoate + NAD+ <-> 3-Carboxy-4-methyl-2-oxopentanoate + H+ + NADH in the cytosol. 3-isopropylmalate dehydrogenase (EC 1.1.1.85), encoded by 224308.113.2918.peg.
- 3-Carboxy-4-methyl-2-oxopentanoate + H+ -> 4-methyl-2-oxopentanoate + CO2 in the cytosol. 2-Oxo-4-methyl-3-carboxypentanoate decarboxylation (EC 1.1.1.85), no gene assigned.
- 3-Carboxy-2-hydroxy-4-methylpentanoate <-> 2-Isopropylmaleate + H2O in the cytosol. 3-isopropylmalate dehydratase (EC 4.2.1.33), encoded by 224308.113.2916_16.peg or 224308.113.2917_15.peg.
- 2-Isopropylmaleate + H2O <-> 3-Carboxy-3-hydroxy-4-methylpentanoate in the cytosol. 2-isopropylmalate hydratase (EC 4.2.1.33), encoded by 224308.113.2916_16.peg or 224308.113.2917_15.peg.
- (R)-2,3-Dihydroxy-3-methylbutanoate + NADP+ <-> (S)-2-Acetolactate + H+ + NADPH in the cytosol. ketol-acid reductoisomerase (2,3-dihydroxy-3-methylbutanoate) (EC 1.1.1.86), encoded by 224308.113.2920.peg.
- (S)-2-Acetolactate <-> 2-Oxo-3-hydroxyisovalerate in the cytosol. (S)-2-Acetolactate isomerase (EC 5.4.99.3, 1.1.1.86), encoded by 224308.113.2920.peg.
- (R)-2,3-Dihydroxy-3-methylbutanoate + NADP+ <-> 2-Oxo-3-hydroxyisovalerate + H+ + NADPH in the cytosol. ketol-acid reductoisomerase (2,3-dihydroxy-3-methylbutanoate) (EC 1.1.1.86), encoded by 224308.113.2920.peg.
- H2O + L-leucine + NAD+ -> 4-methyl-2-oxopentanoate + H+ + NADH + Ammonium in the cytosol. L-leucine:NAD+ oxidoreductase(deaminating) irreversible, encoded by 224308.1.peg.2412.
- H2O + L-isoleucine + NAD+ -> 3-methyl-2-oxopentanoate + H+ + NADH + Ammonium in the cytosol. ile-L[c]:nad[c]+ oxidoreductase(deaminating) irreversible, encoded by 224308.1.peg.2412.
- 2-methylacetoacetyl-CoA(4-) + CoA -> Acetyl-CoA + Propanoyl-CoA in the cytosol. 2-Methylacetyl-CoA thiolase (EC 2.3.1.16), encoded by g.423.peg.1321 or (g.423.peg.952 or g.423.peg.2806).
- CoA + 3-oxopropanoate + NAD+ -> Acetyl-CoA + CO2 + NADH in the cytosol. methylmalonate-semialdehyde dehydrogenase (malonic semialdehyde) (EC 1.2.1.27), encoded by g.423.peg.3048.
- Acetoacetate + Succinyl-CoA -> Acetoacetyl-CoA + Succinate in the cytosol. 3-oxoacid CoA-transferase (Succinyl-CoA: acetoacetate) (EC 2.8.3.5), encoded by (g.423.peg.3251 and unknown gene) or g.423.peg.3662.

Subsystem: Valine, leucine, and isoleucine metabolism